A KEGG organism pathway
Organism: Listeria monocytogenes F2365 (serotype 4b) (Prokaryotes > Bacteria > Bacilli > Listeria)
Derived from the reference map by orthology, which does not show that the pathway is active here.

Reaction sequence 1:
(1) Pyruvate + Thiamin diphosphate => 2-(alpha-Hydroxyethyl)thiamine diphosphate. Pyruvate + Thiamin diphosphate <=> 2-(alpha-Hydroxyethyl)thiamine diphosphate + CO2 (R00014, EC 1.2.4.1). Catalysed by pyruvate dehydrogenase E1 component subunit alpha: pdhA (LMOf2365_1073); pyruvate dehydrogenase E1 component subunit beta: pdhB (LMOf2365_1074).
(2) 2-(alpha-Hydroxyethyl)thiamine diphosphate + Enzyme N6-(lipoyl)lysine <=> [Dihydrolipoyllysine-residue acetyltransferase] S-acetyldihydrolipoyllysine + Thiamin diphosphate (R03270, EC 1.2.4.1). Catalysed by pyruvate dehydrogenase E1 component subunit alpha: pdhA; pyruvate dehydrogenase E1 component subunit beta: pdhB.
(3) [Dihydrolipoyllysine-residue acetyltransferase] S-acetyldihydrolipoyllysine => Acetyl-CoA + Enzyme N6-(dihydrolipoyl)lysine. Acetyl-CoA + Enzyme N6-(dihydrolipoyl)lysine <=> CoA + [Dihydrolipoyllysine-residue acetyltransferase] S-acetyldihydrolipoyllysine (R02569, EC 2.3.1.12). Catalysed by pyruvate dehydrogenase E2 component (dihydrolipoyllysine-residue acetyltransferase): LMOf2365_1075.
* Alternative to steps 1-3: Pyruvate => Acetyl-CoA. Pyruvate + CoA + NAD+ <=> Acetyl-CoA + CO2 + NADH + H+ (R00209, EC 1.2.1.104). Catalysed by pyruvate dehydrogenase E1 component subunit alpha: pdhA; pyruvate dehydrogenase E1 component subunit beta: pdhB; dihydrolipoyl dehydrogenase: LMOf2365_1388, LMOf2365_1076; pyruvate dehydrogenase E2 component (dihydrolipoyllysine-residue acetyltransferase): LMOf2365_1075. Alternatively: 2 Reduced ferredoxin + Acetyl-CoA + CO2 + 2 H+ <=> 2 Oxidized ferredoxin + Pyruvate + CoA (R01196, EC 1.2.7.1). Catalysed by pyruvate-ferredoxin/flavodoxin oxidoreductase: LMOf2365_0846. Alternatively: Pyruvate + CoA + Oxidized flavodoxin <=> Acetyl-CoA + CO2 + Reduced flavodoxin (R10866, EC 1.2.8.1). Catalysed by pyruvate-ferredoxin/flavodoxin oxidoreductase: LMOf2365_0846.
(4) Enzyme N6-(dihydrolipoyl)lysine <=> Enzyme N6-(lipoyl)lysine. Enzyme N6-(dihydrolipoyl)lysine + NAD+ <=> Enzyme N6-(lipoyl)lysine + NADH + H+ (R07618, EC 1.8.1.4). Catalysed by dihydrolipoyl dehydrogenase: LMOf2365_1388, LMOf2365_1076.

Reaction sequence 2:
(1) Glycine + Lipoylprotein <=> [Protein]-S8-aminomethyldihydrolipoyllysine + CO2 (R03425, EC 1.4.4.2). Catalysed by glycine cleavage system P protein (glycine dehydrogenase) subunit 1: gcvP1 (LMOf2365_1366); glycine cleavage system P protein (glycine dehydrogenase) subunit 2: gcvP2 (LMOf2365_1367).
(2) [Protein]-S8-aminomethyldihydrolipoyllysine + Tetrahydrofolate <=> Dihydrolipoylprotein + 5,10-Methylenetetrahydrofolate + Ammonia (R04125, EC 2.1.2.10). Catalysed by glycine cleavage system T protein (aminomethyltransferase): gcvT (LMOf2365_1365).
(3) Dihydrolipoylprotein <=> Lipoylprotein. Dihydrolipoylprotein + NAD+ <=> Lipoylprotein + NADH + H+ (R03815, EC 1.8.1.4). Catalysed by dihydrolipoyl dehydrogenase: LMOf2365_1388, LMOf2365_1076.
(4) From the substrate of step 2: Glycine + Tetrahydrofolate => Ammonia + 5,10-Methylenetetrahydrofolate. Glycine + Tetrahydrofolate + NAD+ <=> 5,10-Methylenetetrahydrofolate + Ammonia + CO2 + NADH + H+ (R01221, EC 1.4.1.27). Catalysed by glycine cleavage system P protein (glycine dehydrogenase) subunit 1: gcvP1; glycine cleavage system P protein (glycine dehydrogenase) subunit 2: gcvP2; dihydrolipoyl dehydrogenase: LMOf2365_1388, LMOf2365_1076; glycine cleavage system T protein (aminomethyltransferase): gcvT; glycine cleavage system H protein: gcvH (LMOf2365_2396).

Further reactions:
* Links Enzyme N6-(dihydrolipoyl)lysine + 2-Methylpropanoyl-CoA and [Dihydrolipoyllysine-residue (2-methylpropanoyl)transferase] S-(2-methylpropanoyl)dihydrolipoyllysine. 2-Methylpropanoyl-CoA + Enzyme N6-(dihydrolipoyl)lysine <=> CoA + [Dihydrolipoyllysine-residue (2-methylpropanoyl)transferase] S-(2-methylpropanoyl)dihydrolipoyllysine (R02662, EC 2.3.1.168). Catalysed by 2-oxoisovalerate dehydrogenase E2 component (dihydrolipoyl transacylase): LMOf2365_1391.
* Links Enzyme N6-(dihydrolipoyl)lysine + (S)-2-Methylbutanoyl-CoA and [Dihydrolipoyllysine-residue (2-methylpropanoyl)transferase] S-(2-methylbutanoyl)dihydrolipoyllysine. (S)-2-Methylbutanoyl-CoA + Enzyme N6-(dihydrolipoyl)lysine <=> CoA + [Dihydrolipoyllysine-residue (2-methylpropanoyl)transferase] S-(2-methylbutanoyl)dihydrolipoyllysine (R03174, EC 2.3.1.168). Catalysed by 2-oxoisovalerate dehydrogenase E2 component (dihydrolipoyl transacylase): LMOf2365_1391.
* Links Enzyme N6-(dihydrolipoyl)lysine + 3-Methylbutanoyl-CoA and [Dihydrolipoyllysine-residue (2-methylpropanoyl)transferase] S-(3-methylbutanoyl)dihydrolipoyllysine. 3-Methylbutanoyl-CoA + Enzyme N6-(dihydrolipoyl)lysine <=> CoA + [Dihydrolipoyllysine-residue (2-methylpropanoyl)transferase] S-(3-methylbutanoyl)dihydrolipoyllysine (R04097, EC 2.3.1.168). Catalysed by 2-oxoisovalerate dehydrogenase E2 component (dihydrolipoyl transacylase): LMOf2365_1391.
* Links Thiamin diphosphate + 3-Methyl-2-oxobutanoic acid and 2-Methyl-1-hydroxypropyl-ThPP. 3-Methyl-2-oxobutanoic acid + Thiamin diphosphate <=> 2-Methyl-1-hydroxypropyl-ThPP + CO2 (R07599, EC 1.2.4.4). Catalysed by 2-oxoisovalerate dehydrogenase E1 component subunit alpha: LMOf2365_1389; 2-oxoisovalerate dehydrogenase E1 component subunit beta: LMOf2365_1390.
* Links 2-Methyl-1-hydroxypropyl-ThPP + Enzyme N6-(lipoyl)lysine and Thiamin diphosphate + [Dihydrolipoyllysine-residue (2-methylpropanoyl)transferase] S-(2-methylpropanoyl)dihydrolipoyllysine. 2-Methyl-1-hydroxypropyl-ThPP + Enzyme N6-(lipoyl)lysine <=> [Dihydrolipoyllysine-residue (2-methylpropanoyl)transferase] S-(2-methylpropanoyl)dihydrolipoyllysine + Thiamin diphosphate (R07600, EC 1.2.4.4). Catalysed by 2-oxoisovalerate dehydrogenase E1 component subunit alpha: LMOf2365_1389; 2-oxoisovalerate dehydrogenase E1 component subunit beta: LMOf2365_1390.
* Links Thiamin diphosphate + 4-Methyl-2-oxopentanoate and 3-Methyl-1-hydroxybutyl-ThPP. 4-Methyl-2-oxopentanoate + Thiamin diphosphate <=> 3-Methyl-1-hydroxybutyl-ThPP + CO2 (R07601, EC 1.2.4.4). Catalysed by 2-oxoisovalerate dehydrogenase E1 component subunit alpha: LMOf2365_1389; 2-oxoisovalerate dehydrogenase E1 component subunit beta: LMOf2365_1390.
* Links 3-Methyl-1-hydroxybutyl-ThPP + Enzyme N6-(lipoyl)lysine and Thiamin diphosphate + [Dihydrolipoyllysine-residue (2-methylpropanoyl)transferase] S-(3-methylbutanoyl)dihydrolipoyllysine. 3-Methyl-1-hydroxybutyl-ThPP + Enzyme N6-(lipoyl)lysine <=> [Dihydrolipoyllysine-residue (2-methylpropanoyl)transferase] S-(3-methylbutanoyl)dihydrolipoyllysine + Thiamin diphosphate (R07602, EC 1.2.4.4). Catalysed by 2-oxoisovalerate dehydrogenase E1 component subunit alpha: LMOf2365_1389; 2-oxoisovalerate dehydrogenase E1 component subunit beta: LMOf2365_1390.
* Links Thiamin diphosphate + (S)-3-Methyl-2-oxopentanoic acid and 2-Methyl-1-hydroxybutyl-ThPP. (S)-3-Methyl-2-oxopentanoic acid + Thiamin diphosphate <=> 2-Methyl-1-hydroxybutyl-ThPP + CO2 (R07603, EC 1.2.4.4). Catalysed by 2-oxoisovalerate dehydrogenase E1 component subunit alpha: LMOf2365_1389; 2-oxoisovalerate dehydrogenase E1 component subunit beta: LMOf2365_1390.
* Links 2-Methyl-1-hydroxybutyl-ThPP + Enzyme N6-(lipoyl)lysine and Thiamin diphosphate + [Dihydrolipoyllysine-residue (2-methylpropanoyl)transferase] S-(2-methylbutanoyl)dihydrolipoyllysine. 2-Methyl-1-hydroxybutyl-ThPP + Enzyme N6-(lipoyl)lysine <=> [Dihydrolipoyllysine-residue (2-methylpropanoyl)transferase] S-(2-methylbutanoyl)dihydrolipoyllysine + Thiamin diphosphate (R07604, EC 1.2.4.4). Catalysed by 2-oxoisovalerate dehydrogenase E1 component subunit alpha: LMOf2365_1389; 2-oxoisovalerate dehydrogenase E1 component subunit beta: LMOf2365_1390.
* Lipoylprotein <=> Enzyme N6-(lipoyl)lysine. Lipoylprotein + Lipoyl-carrier protein E2 <=> Glycine cleavage system H + Enzyme N6-(lipoyl)lysine (R12426, EC 2.3.1.200). Catalysed by lipoyl amidotransferase: LMOf2365_2538.
* (R)-Lipoate => Lipoyl-AMP. ATP + (R)-Lipoate <=> Diphosphate + Lipoyl-AMP (R07770, EC 6.3.1.20). Catalysed by lipoate---protein ligase: LMOf2365_0952, LMOf2365_0788.
* Octanoic acid => [Lipoyl-carrier protein E2]-N6-octanoyl-L-lysine. ATP + Octanoic acid + Lipoyl-carrier protein E2 <=> [Lipoyl-carrier protein E2]-N6-octanoyl-L-lysine + AMP + Diphosphate (R12429, EC 6.3.1.20). Catalysed by lipoate---protein ligase: LMOf2365_0952, LMOf2365_0788.
* (R)-Lipoate => Lipoylprotein. ATP + (R)-Lipoate + Glycine cleavage system H <=> Lipoylprotein + AMP + Diphosphate (R12433, EC 6.3.1.20). Catalysed by lipoate---protein ligase: LMOf2365_0952, LMOf2365_0788.
* Dihydrolipoate => Dihydrolipoyl-AMP. ATP + Dihydrolipoate <=> Dihydrolipoyl-AMP + Diphosphate (R12434). Catalysed by lipoate---protein ligase: LMOf2365_0952, LMOf2365_0788.
* (R)-Lipoate => Enzyme N6-(lipoyl)lysine. ATP + (R)-Lipoate + Lipoyl-carrier protein E2 <=> Enzyme N6-(lipoyl)lysine + AMP + Diphosphate (R12449, EC 6.3.1.20). Catalysed by lipoate---protein ligase: LMOf2365_0952, LMOf2365_0788.

Name of this pathway: Lipoic acid metabolism - Listeria monocytogenes F2365 (serotype 4b)
KEGG pathway lmf00785
Class: Metabolism > Metabolism of cofactors and vitamins

Modules complete in this genome:
* Glycine cleavage system (M00621)
* Pyruvate oxidation, pyruvate => acetyl-CoA (M00307)
